bg11-EX_photon_e478.046-treatment_8h_42Context_Model (extrevaro/e-merlin): Transport, Outer Membrane Porin
Organism: an organism or community that the file does not name
18 reactions and 5 genes.
The model file names no subsystems; reactions are grouped by the subsystem or pathway that their identifiers have in BiGG, VMH, KEGG or MetaCyc, so a group may be only a fragment of its pathway.

1. CO2 transport via diffusion (extracellular to periplasm)
   CO2 [extracellular space] <=> CO2 [periplasm]

2. Nitrate transport via diffusion (extracellular to periplasm)
   Nitrate [extracellular space] <=> Nitrate [periplasm]

3. Potassium transport via diffusion (extracellular to periplasm)
   Potassium [extracellular space] <=> Potassium [periplasm]

4. Sulfate transport via diffusion (extracellular to periplasm)
   Sulfate [extracellular space] <=> Sulfate [periplasm]
   Genes: SGL_RS15380

5. Phosphate transport via diffusion (extracellular to periplasm)
   Phosphate [extracellular space] <=> Phosphate [periplasm]

6. Molybdate transport via diffusion (extracellular to periplasm)
   Molybdate [extracellular space] <=> Molybdate [periplasm]

7. Iron (III) transport via diffusion (extracellular to periplasm)
   Iron (Fe3+) [extracellular space] <=> Iron (Fe3+) [periplasm]

8. Iron (II) transport via diffusion (extracellular to periplasm)
   Fe2+ [extracellular space] <=> Fe2+ [periplasm]
   Genes: SGL_RS05125

9. Sodium transport via diffusion (extracellular to periplasm)
   Sodium [extracellular space] <=> Sodium [periplasm]

10. Manganese (Mn+2) transport via diffusion (extracellular to periplasm)
   Manganese [extracellular space] <=> Manganese [periplasm]

11. Magnesium (Mg+2) transport via diffusion (extracellular to periplasm)
   Magnesium [extracellular space] <=> Magnesium [periplasm]
   Genes: SGL_RS16275 or SGL_RS16695

12. Oxygen transport via diffusion (extracellular to periplasm)
   O2 [extracellular space] <=> O2 [periplasm]

13. H2O transport via diffusion (extracellular to periplasm)
   H2O [extracellular space] <=> H2O [periplasm]

14. Copper (Cu+2) transport via diffusion (extracellular to periplasm)
   Copper [extracellular space] <=> Copper [periplasm]

15. Zinc (Zn+2) transport via diffusion (extracellular to periplasm)
   Zinc [extracellular space] <=> Zinc [periplasm]

16. Cobalt (Co+2) transport via diffusion (extracellular to periplasm)
   Co2+ [extracellular space] <=> Co2+ [periplasm]

17. Calcium (Ca+2) transport via diffusion (extracellular to periplasm), EC 3.6.3.8
   Calcium [extracellular space] <=> Calcium [periplasm]
   Genes: SGL_RS10015

18. Proton transport via diffusion (extracellular to periplasm)
   H+ [extracellular space] <=> H+ [periplasm]